Pathway: Biosynthesis of secondary metabolites - Deinococcus psychrotolerans (part 2 of 2)
KEGG pathway dph01110
Organism: Deinococcus psychrotolerans (Prokaryotes > Bacteria > Deinococcota > Deinococcus)
Projected from a reference pathway through KEGG orthologs, so not all of it need apply to this organism.

[Further reactions]
* cis-beta-D-Glucosyl-2-hydroxycinnamate <=> cis-2-Hydroxycinnamate. cis-beta-D-Glucosyl-2-hydroxycinnamate + H2O <=> cis-2-Hydroxycinnamate + D-Glucose (R04998, EC 3.2.1.21). Catalysed by beta-glucosidase: EHF33_17620, EHF33_18260; beta-glucosidase: EHF33_18265.
* Malonyl-CoA <=> Dodecanoyl-[acyl-carrier protein]. Malonyl-CoA + Acetyl-CoA <=> Dodecanoyl-[acyl-carrier protein] (R11671). Catalysed by 3-oxoacyl-[acyl-carrier protein] reductase: fabG (EHF33_07915), EHF33_11275, EHF33_15240, EHF33_17720, EHF33_18420; enoyl-[acyl-carrier protein] reductase I: EHF33_09820; [acyl-carrier-protein] S-malonyltransferase: fabD.
* L-Aspartate <=> Oxaloacetate. L-Aspartate + 2-Oxoglutarate <=> Oxaloacetate + L-Glutamate (R00355, EC 2.6.1.1). Catalysed by aspartate aminotransferase: EHF33_04780.
* Oxaloacetate <=> Phosphoenolpyruvate. ATP + Oxaloacetate <=> ADP + Phosphoenolpyruvate + CO2 (R00341, EC 4.1.1.49). Catalysed by phosphoenolpyruvate carboxykinase (ATP): pckA (EHF33_02195).
* Pyruvate <=> Phosphoenolpyruvate. ATP + Pyruvate + H2O <=> AMP + Phosphoenolpyruvate + Orthophosphate (R00199, EC 2.7.9.2). Catalysed by pyruvate, water dikinase: EHF33_18540.
* Pyruvate <=> Phosphoenolpyruvate. ATP + Pyruvate <=> ADP + Phosphoenolpyruvate (R00200, EC 2.7.1.40). Catalysed by pyruvate kinase: pyk (EHF33_10075).
* Pyruvate <=> Acetyl-CoA. Pyruvate + CoA + NAD+ <=> Acetyl-CoA + CO2 + NADH + H+ (R00209, EC 1.2.1.104). Catalysed by pyruvate dehydrogenase E1 component subunit alpha: pdhA (EHF33_17380); pyruvate dehydrogenase E1 component subunit beta: EHF33_17375; pyruvate dehydrogenase E1 component: aceE (EHF33_02015); dihydrolipoyl dehydrogenase: lpdA; pyruvate dehydrogenase E2 component (dihydrolipoyllysine-residue acetyltransferase): aceF (EHF33_02010).
* 4-Coumarate <=> 4-Hydroxystyrene. 4-Coumarate <=> 4-Hydroxystyrene + CO2 (R02952, EC 4.1.1.102). Catalysed by flavin prenyltransferase: EHF33_12045.
* L-Tyrosine <=> 3-(4-Hydroxyphenyl)pyruvate. L-Tyrosine + 2-Oxoglutarate <=> 3-(4-Hydroxyphenyl)pyruvate + L-Glutamate (R00734, EC 2.6.1.1, 2.6.1.9). Catalysed by aspartate aminotransferase: EHF33_04780; histidinol-phosphate aminotransferase: EHF33_11445, EHF33_19225.
* Isopentenyl diphosphate + Geranyl diphosphate <=> 2-cis,6-trans-Farnesyl diphosphate. Geranyl diphosphate + Isopentenyl diphosphate <=> 2-cis,6-trans-Farnesyl diphosphate + Diphosphate (R08528, EC 2.5.1.68). Catalysed by short-chain Z-isoprenyl diphosphate synthase: EHF33_09140.
* Dimethylallyl diphosphate <=> tRNA containing 6-isopentenyladenosine. Dimethylallyl diphosphate + tRNA adenine <=> Diphosphate + tRNA containing 6-isopentenyladenosine (R01122, EC 2.5.1.75). Catalysed by tRNA dimethylallyltransferase: miaA (EHF33_02850).
* Dimethylallyl diphosphate <=> 1-Hydroxy-2-methyl-2-butenyl 4-diphosphate. Dimethylallyl diphosphate + 2 Oxidized ferredoxin + H2O <=> 1-Hydroxy-2-methyl-2-butenyl 4-diphosphate + 2 Reduced ferredoxin + 2 H+ (R08210, EC 1.17.7.4). Catalysed by 4-hydroxy-3-methylbut-2-en-1-yl diphosphate reductase: ispH.
* Chorismate <=> 3-[(1-Carboxyvinyl)oxy]benzoate. Chorismate <=> 3-[(1-Carboxyvinyl)oxy]benzoate + H2O (R10666, EC 4.2.1.151). Catalysed by chorismate dehydratase: EHF33_13390.
* 3-[(1-Carboxyvinyl)oxy]benzoate <=> 6-Amino-6-deoxyfutalosine. S-Adenosyl-L-methionine + 3-[(1-Carboxyvinyl)oxy]benzoate + H2O <=> 6-Amino-6-deoxyfutalosine + L-Methionine + HCO3- (R10667, EC 2.5.1.120). Catalysed by aminodeoxyfutalosine synthase: mqnE (EHF33_07725).
* Dehypoxanthine futalosine <=> Cyclic dehypoxanthine futalosine. Dehypoxanthine futalosine + S-Adenosyl-L-methionine <=> Cyclic dehypoxanthine futalosine + 5'-Deoxyadenosine + L-Methionine (R08588, EC 1.21.98.1). Catalysed by cyclic dehypoxanthinyl futalosine synthase: EHF33_13385.
* Cyclic dehypoxanthine futalosine <=> 1,4-Dihydroxy-6-naphthoate. Cyclic dehypoxanthine futalosine <=> 1,4-Dihydroxy-6-naphthoate + Glycerone (R08589, EC 4.1.99.29). Catalysed by 5,8-dihydroxy-2-naphthoate synthase: EHF33_07305.
* Menaquinone <=> Menaquinol. Menaquinone + H+ + NADH <=> Menaquinol + NAD+ (R02964, EC 1.6.5.2). Catalysed by NAD(P)H dehydrogenase (quinone): EHF33_16940; NAD(P)H dehydrogenase (quinone): EHF33_09970.
* 6-Amino-6-deoxyfutalosine <=> Futalosine. 6-Amino-6-deoxyfutalosine + H2O <=> Futalosine + Ammonia (R10695, EC 3.5.4.40). Catalysed by aminodeoxyfutalosine deaminase: EHF33_01820.
* Futalosine <=> Dehypoxanthine futalosine. Futalosine + H2O <=> Dehypoxanthine futalosine + Hypoxanthine (R08587, EC 3.2.2.26). Catalysed by futalosine hydrolase: mqnB (EHF33_08980).
* Phylloquinol <=> Phylloquinone. Phylloquinone + NADH + H+ <=> Phylloquinol + NAD+ (R03816, EC 1.6.5.2). Catalysed by NAD(P)H dehydrogenase (quinone): EHF33_16940; NAD(P)H dehydrogenase (quinone): EHF33_09970.
* L-Valine <=> 3-Methyl-2-oxobutanoic acid. L-Valine + H2O + NAD+ <=> 3-Methyl-2-oxobutanoic acid + Ammonia + NADH + H+ (R01434, EC 1.4.1.9). Catalysed by leucine dehydrogenase: EHF33_11780.
* L-Isoleucine <=> (S)-3-Methyl-2-oxopentanoic acid. L-Isoleucine + NAD+ + H2O <=> (S)-3-Methyl-2-oxopentanoic acid + Ammonia + NADH + H+ (R02196, EC 1.4.1.9). Catalysed by leucine dehydrogenase: EHF33_11780.
* 2-Oxoglutarate <=> (R)-2-Hydroxybutane-1,2,4-tricarboxylate. Acetyl-CoA + H2O + 2-Oxoglutarate <=> (R)-2-Hydroxybutane-1,2,4-tricarboxylate + CoA (R00271, EC 2.3.3.14). Catalysed by homocitrate synthase: lysS (EHF33_05040).
* (R)-2-Hydroxybutane-1,2,4-tricarboxylate <=> (Z)-But-1-ene-1,2,4-tricarboxylate. (R)-2-Hydroxybutane-1,2,4-tricarboxylate <=> (Z)-But-1-ene-1,2,4-tricarboxylate + H2O (R03444, EC 4.2.1.114). Catalysed by methanogen homoaconitase large subunit: EHF33_05185; methanogen homoaconitase small subunit: EHF33_03450.
* 2-Oxoglutarate <=> Succinyl-CoA. 2-Oxoglutarate + CoA + NAD+ <=> Succinyl-CoA + CO2 + NADH + H+ (R08549, EC 1.2.1.105). Catalysed by 2-oxoglutarate dehydrogenase E1 component: EHF33_08390; dihydrolipoyl dehydrogenase: lpdA; 2-oxoglutarate dehydrogenase E2 component (dihydrolipoamide succinyltransferase): odhB (EHF33_08385).
* L-Glutamate <=> 2-Oxoglutarate. 2 L-Glutamate + NADP+ <=> L-Glutamine + 2-Oxoglutarate + NADPH + H+ (R00114, EC 1.4.1.13). Catalysed by glutamate synthase (NADPH) large chain: EHF33_17520; glutamate synthase (NADPH) small chain: EHF33_17525.
* L-Glutamate <=> L-Glutamyl 5-phosphate. ATP + L-Glutamate <=> ADP + L-Glutamyl 5-phosphate (R00239, EC 2.7.2.11). Catalysed by glutamate 5-kinase: EHF33_04770.
* L-Glutamate <=> N-Acetyl-L-glutamate. Acetyl-CoA + L-Glutamate <=> CoA + N-Acetyl-L-glutamate (R00259, EC 2.3.1.1). Catalysed by amino-acid N-acetyltransferase: EHF33_01195; glutamate N-acetyltransferase / amino-acid N-acetyltransferase: argJ (EHF33_09670).
* N-Acetyl-L-glutamate <=> N-Acetyl-L-glutamate 5-phosphate. ATP + N-Acetyl-L-glutamate <=> ADP + N-Acetyl-L-glutamate 5-phosphate (R02649, EC 2.7.2.8). Catalysed by acetylglutamate kinase: argB (EHF33_09325).
* Protoporphyrin <=> Magnesium protoporphyrin. ATP + Protoporphyrin + Magnesium cation + H2O <=> ADP + Orthophosphate + Magnesium protoporphyrin + 2 H+ (R03877, EC 6.6.1.1). Catalysed by magnesium chelatase subunit I: EHF33_09925.
* Heme <=> Heme O. Heme + H2O + trans,trans-Farnesyl diphosphate <=> Heme O + Diphosphate (R07411, EC 2.5.1.141). Catalysed by heme o synthase: EHF33_01250.
* Heme O <=> Heme A. Heme O + H2O + 2 Acceptor <=> Heme A + 2 Reduced acceptor (R07412, EC 1.17.99.9). Catalysed by heme a synthase: EHF33_01245.
* 3-Phospho-D-glycerate <=> 3-Phospho-D-glyceroyl phosphate. ATP + 3-Phospho-D-glycerate <=> ADP + 3-Phospho-D-glyceroyl phosphate (R01512, EC 2.7.2.3). Catalysed by phosphoglycerate kinase: EHF33_02760.
* 3-Phospho-D-glycerate <=> 3-Phosphonooxypyruvate. 3-Phospho-D-glycerate + NAD+ <=> 3-Phosphonooxypyruvate + NADH + H+ (R01513, EC 1.1.1.95). Catalysed by D-3-phosphoglycerate dehydrogenase / 2-oxoglutarate reductase: EHF33_07495.
* L-Serine <=> Pyruvate. L-Serine <=> Pyruvate + Ammonia (R00220, EC 4.3.1.17, 4.3.1.19). Catalysed by L-serine dehydratase: sdaAB (EHF33_06155), EHF33_06160; threonine dehydratase: ilvA (EHF33_11015).
* L-Cystathionine <=> L-Homocysteine. L-Cystathionine + H2O <=> L-Homocysteine + Ammonia + Pyruvate (R01286, EC 4.4.1.13). Catalysed by cysteine-S-conjugate beta-lyase: EHF33_13180.
* L-Homocysteine <=> L-Methionine. 5-Methyltetrahydrofolate + L-Homocysteine <=> Tetrahydrofolate + L-Methionine (R00946, EC 2.1.1.13). Catalysed by 5-methyltetrahydrofolate--homocysteine methyltransferase: EHF33_06610.
* 2-(2'-Methylthio)ethylmalic acid <=> 3-(2'-Methylthio)ethylmalic acid (R08620, EC 4.2.1.170). Catalysed by 3-isopropylmalate/(R)-2-methylmalate dehydratase large subunit: EHF33_00905.
* D-Glycerate <=> 2-Phospho-D-glycerate. D-Glycerate + ATP <=> 2-Phospho-D-glycerate + ADP (R08572, EC 2.7.1.165). Catalysed by glycerate 2-kinase: EHF33_17905.
* 2-Phospho-D-glycerate <=> Phosphoenolpyruvate. 2-Phospho-D-glycerate <=> Phosphoenolpyruvate + H2O (R00658, EC 4.2.1.11). Catalysed by enolase 1/2/3: EHF33_10080.
* 2-Phospho-D-glycerate <=> 3-Phospho-D-glycerate (R01518, EC 5.4.2.11, 5.4.2.12). Catalysed by 2,3-bisphosphoglycerate-dependent phosphoglycerate mutase: EHF33_01280; 2,3-bisphosphoglycerate-independent phosphoglycerate mutase: EHF33_11990.
* Ammonia <=> L-Glutamine. L-Glutamine + H2O <=> L-Glutamate + Ammonia (R00256, EC 3.5.1.2, 6.3.5.5). Catalysed by carbamoyl-phosphate synthase large subunit: EHF33_00760; carbamoyl-phosphate synthase small subunit: carA; phosphoribosylformylglycinamidine synthase subunit PurQ / glutaminase: purQ (EHF33_00205).
* L-Proline <=> (S)-1-Pyrroline-5-carboxylate. L-Proline + NAD+ <=> (S)-1-Pyrroline-5-carboxylate + NADH + H+ (R01248, EC 1.5.1.2). Catalysed by pyrroline-5-carboxylate reductase: proC (EHF33_00100).
* L-Proline <=> (S)-1-Pyrroline-5-carboxylate. L-Proline + NADP+ <=> (S)-1-Pyrroline-5-carboxylate + NADPH + H+ (R01251, EC 1.5.1.2). Catalysed by pyrroline-5-carboxylate reductase: proC.
* L-Proline <=> (S)-1-Pyrroline-5-carboxylate. L-Proline + Quinone <=> (S)-1-Pyrroline-5-carboxylate + Hydroquinone (R01253, EC 1.5.5.2). Catalysed by proline dehydrogenase: EHF33_00535.
* ATP + Glycerol <=> ADP + sn-Glycerol 3-phosphate (R00847, EC 2.7.1.30). Catalysed by glycerol kinase: glpK (EHF33_10970).
* Links 1-Acylglycerol and Glycerol. 1-Acylglycerol + H2O <=> Glycerol + Fatty acid (R01351, EC 3.1.1.23). Catalysed by acylglycerol lipase: EHF33_12615.
* Phosphatidylserine <=> Phosphatidylethanolamine. Phosphatidylserine <=> Phosphatidylethanolamine + CO2 (R02055, EC 4.1.1.65). Catalysed by phosphatidylserine decarboxylase: EHF33_08495.
* Phosphatidate <=> CDP-diacylglycerol. CTP + Phosphatidate <=> Diphosphate + CDP-diacylglycerol (R01799, EC 2.7.7.41). Catalysed by phosphatidate cytidylyltransferase: EHF33_05825, EHF33_08190.
* Phosphatidate <=> 1-Acyl-sn-glycerol 3-phosphate. Phosphatidate + CoA <=> 1-Acyl-sn-glycerol 3-phosphate + Acyl-CoA (R02241, EC 2.3.1.51). Catalysed by 1-acyl-sn-glycerol-3-phosphate acyltransferase: EHF33_10895, EHF33_16220.
* 1,2-Diacyl-sn-glycerol <=> Phosphatidate. ATP + 1,2-Diacyl-sn-glycerol <=> ADP + Phosphatidate (R02240, EC 2.7.1.107). Catalysed by diacylglycerol kinase (ATP): EHF33_07145.
* ADP <=> ATP. ATP + NDP <=> ADP + Nucleoside triphosphate (R00331, EC 2.7.4.6). Catalysed by nucleoside-diphosphate kinase: EHF33_07370.
* L-Glutamate 5-semialdehyde <=> L-Glutamyl 5-phosphate. L-Glutamate 5-semialdehyde + Orthophosphate + NADP+ <=> L-Glutamyl 5-phosphate + NADPH + H+ (R03313, EC 1.2.1.41). Catalysed by glutamate-5-semialdehyde dehydrogenase: EHF33_02325.
* N-Acetyl-L-glutamate 5-semialdehyde <=> N-Acetyl-L-glutamate 5-phosphate. N-Acetyl-L-glutamate 5-semialdehyde + Orthophosphate + NADP+ <=> N-Acetyl-L-glutamate 5-phosphate + NADPH + H+ (R03443, EC 1.2.1.38). Catalysed by N-acetyl-gamma-glutamyl-phosphate reductase: argC (EHF33_06135).
* sn-Glycerol 3-phosphate <=> Glycerone phosphate. sn-Glycerol 3-phosphate + NAD+ <=> Glycerone phosphate + NADH + H+ (R00842, EC 1.1.1.94). Catalysed by glycerol-3-phosphate dehydrogenase (NAD(P)+): EHF33_07705.
* sn-Glycerol 3-phosphate <=> Glycerone phosphate. sn-Glycerol 3-phosphate + NADP+ <=> Glycerone phosphate + NADPH + H+ (R00844, EC 1.1.1.94). Catalysed by glycerol-3-phosphate dehydrogenase (NAD(P)+): EHF33_07705.
* sn-Glycerol 3-phosphate <=> Glycerone phosphate. sn-Glycerol 3-phosphate + FAD <=> Glycerone phosphate + FADH2 (R00848, EC 1.1.5.3). Catalysed by glycerol-3-phosphate dehydrogenase: EHF33_10965.
* sn-Glycerol 3-phosphate <=> 1-Acyl-sn-glycerol 3-phosphate. Acyl phosphate + sn-Glycerol 3-phosphate <=> 1-Acyl-sn-glycerol 3-phosphate + Orthophosphate (R12241, EC 2.3.1.275). Catalysed by acyl phosphate:glycerol-3-phosphate acyltransferase: EHF33_02920, EHF33_10725.
* D-Ribulose 5-phosphate <=> D-Xylulose 5-phosphate (R01529, EC 5.1.3.1). Catalysed by ribulose-phosphate 3-epimerase: rpe (EHF33_02340).
* 2-Polyprenyl-6-methoxy-1,4-benzoquinone <=> 2-Polyprenyl-3-methyl-6-methoxy-1,4-benzoquinone. 2-Polyprenyl-6-methoxy-1,4-benzoquinone + S-Adenosyl-L-methionine <=> 2-Polyprenyl-3-methyl-6-methoxy-1,4-benzoquinone + S-Adenosyl-L-homocysteine (R08774). Catalysed by demethylmenaquinone methyltransferase / 2-methoxy-6-polyprenyl-1,4-benzoquinol methylase: ubiE.
* D-Fructose 6-phosphate <=> D-Fructose 1,6-bisphosphate. ATP + D-Fructose 6-phosphate <=> ADP + D-Fructose 1,6-bisphosphate (R00756, EC 2.7.1.11). Catalysed by 6-phosphofructokinase 1: pfkA (EHF33_10030).
* D-Fructose 1,6-bisphosphate <=> Glycerone phosphate + D-Glyceraldehyde 3-phosphate (R01068, EC 4.1.2.13). Catalysed by fructose-bisphosphate aldolase, class II: fba (EHF33_04865), EHF33_18000.
* D-Glyceraldehyde 3-phosphate <=> Glycerone phosphate (R01015, EC 5.3.1.1). Catalysed by triosephosphate isomerase (TIM): EHF33_02775.
* D-Glyceraldehyde 3-phosphate <=> 3-Phospho-D-glyceroyl phosphate. D-Glyceraldehyde 3-phosphate + Orthophosphate + NAD+ <=> 3-Phospho-D-glyceroyl phosphate + NADH + H+ (R01061, EC 1.2.1.12). Catalysed by glyceraldehyde 3-phosphate dehydrogenase (phosphorylating): gap (EHF33_02755).
* D-Glyceraldehyde 3-phosphate + D-Fructose 6-phosphate <=> D-Erythrose 4-phosphate + D-Xylulose 5-phosphate. D-Fructose 6-phosphate + D-Glyceraldehyde 3-phosphate <=> D-Erythrose 4-phosphate + D-Xylulose 5-phosphate (R01067, EC 2.2.1.1). Catalysed by transketolase: tkt (EHF33_11020).
* D-Glyceraldehyde 3-phosphate + Sedoheptulose 7-phosphate <=> D-Xylulose 5-phosphate + D-Ribose 5-phosphate. Sedoheptulose 7-phosphate + D-Glyceraldehyde 3-phosphate <=> D-Ribose 5-phosphate + D-Xylulose 5-phosphate (R01641, EC 2.2.1.1). Catalysed by transketolase: tkt.
* D-Ribose 5-phosphate <=> 5-Phospho-alpha-D-ribose 1-diphosphate. ATP + D-Ribose 5-phosphate <=> AMP + 5-Phospho-alpha-D-ribose 1-diphosphate (R01049, EC 2.7.6.1). Catalysed by ribose-phosphate pyrophosphokinase: EHF33_13705.
* D-Ribose 5-phosphate <=> D-Ribulose 5-phosphate (R01056, EC 5.3.1.6). Catalysed by ribose 5-phosphate isomerase A: rpiA (EHF33_04835).
* D-Glyceraldehyde 3-phosphate + Sedoheptulose 7-phosphate <=> D-Erythrose 4-phosphate + D-Fructose 6-phosphate. Sedoheptulose 7-phosphate + D-Glyceraldehyde 3-phosphate <=> D-Erythrose 4-phosphate + D-Fructose 6-phosphate (R08575, EC 2.2.1.2). Catalysed by transaldolase: tal (EHF33_12845).
* D-Fructose 6-phosphate <=> D-Fructose 1,6-bisphosphate. D-Fructose 1,6-bisphosphate + H2O <=> D-Fructose 6-phosphate + Orthophosphate (R00762, EC 3.1.3.11). Catalysed by fructose-1,6-bisphosphatase II: glpX (EHF33_02220).
* L-2-Aminoadipate <=> 2-Oxoadipate. L-2-Aminoadipate + 2-Oxoglutarate <=> 2-Oxoadipate + L-Glutamate (R01939, EC 2.6.1.39). Catalysed by 2-aminoadipate transaminase: EHF33_04860.
* 2-Oxoadipate <=> Glutaryl-CoA. 2-Oxoadipate + CoA + NAD+ <=> Glutaryl-CoA + CO2 + NADH + H+ (R01933, EC 1.2.1.-). Catalysed by dihydrolipoyl dehydrogenase: lpdA; 2-oxoglutarate dehydrogenase E2 component (dihydrolipoamide succinyltransferase): odhB.
* Glutaryl-CoA <=> Crotonoyl-CoA. Glutaryl-CoA + Electron-transferring flavoprotein <=> Crotonoyl-CoA + Reduced electron-transferring flavoprotein + CO2 (R02488, EC 1.3.8.6). Catalysed by glutaryl-CoA dehydrogenase: EHF33_07350, EHF33_17170.
* Indole <=> L-Tryptophan. L-Serine + Indole <=> L-Tryptophan + H2O (R00674, EC 4.2.1.20). Catalysed by tryptophan synthase alpha chain: EHF33_02790; tryptophan synthase beta chain: trpB.
* L-Arginine <=> Urea + L-Ornithine. L-Arginine + H2O <=> L-Ornithine + Urea (R00551, EC 3.5.3.1). Catalysed by arginase: rocF (EHF33_04020).
* L-Arginine <=> Agmatine. L-Arginine <=> Agmatine + CO2 (R00566, EC 4.1.1.19). Catalysed by arginine decarboxylase: EHF33_01380.
* Agmatine <=> Putrescine. Agmatine + H2O <=> Putrescine + Urea (R01157, EC 3.5.3.11). Catalysed by agmatinase: EHF33_17315.
* Agmatine <=> N-Carbamoylputrescine. Agmatine + H2O <=> N-Carbamoylputrescine + Ammonia (R01416, EC 3.5.3.12). Catalysed by agmatine deiminase: EHF33_11340.
* Agmatine <=> N1-[(S)-3-amino-3-carboxypropyl]agmatine. N1-[(S)-3-amino-3-carboxypropyl]agmatine + NADP+ + H2O <=> Agmatine + L-Aspartate 4-semialdehyde + NADPH + H+ (R13291, EC 1.5.1.55). Catalysed by carboxyaminopropylagmatine dehydrogenase: EHF33_06870.
* N1-[(S)-3-amino-3-carboxypropyl]agmatine <=> N1-(3-Aminopropyl)agmatine. N1-[(S)-3-amino-3-carboxypropyl]agmatine <=> N1-(3-Aminopropyl)agmatine + CO2 (R13284, EC 4.1.1.127). Catalysed by carboxyaminopropylagmatine decarboxylase: nspC (EHF33_02310).
* Prephenate <=> 3-(4-Hydroxyphenyl)pyruvate. Prephenate + NAD+ <=> 3-(4-Hydroxyphenyl)pyruvate + CO2 + NADH + H+ (R01728, EC 1.3.1.12). Catalysed by prephenate dehydrogenase: EHF33_00790.
* Isocitrate <=> Oxalosuccinate. Isocitrate + NADP+ <=> Oxalosuccinate + NADPH + H+ (R01899, EC 1.1.1.42). Catalysed by isocitrate dehydrogenase: EHF33_00275, EHF33_16620.
* Oxalosuccinate <=> 2-Oxoglutarate. Oxalosuccinate <=> 2-Oxoglutarate + CO2 (R00268, EC 1.1.1.42). Catalysed by isocitrate dehydrogenase: EHF33_00275, EHF33_16620.
* (S)-Malate <=> Fumarate. (S)-Malate <=> Fumarate + H2O (R01082, EC 4.2.1.2). Catalysed by fumarate hydratase, class II: fumC (EHF33_13355).
* D-Glucose 1-phosphate <=> alpha-D-Glucose 6-phosphate (R00959, EC 5.4.2.2). Catalysed by phosphoglucomutase: EHF33_00805.
* alpha-D-Glucose 6-phosphate <=> beta-D-Glucose 6-phosphate (R02739, EC 5.3.1.9). Catalysed by glucose-6-phosphate isomerase: EHF33_17035.
* beta-D-Glucose 6-phosphate <=> D-Glucono-1,5-lactone 6-phosphate. beta-D-Glucose 6-phosphate + NADP+ <=> D-Glucono-1,5-lactone 6-phosphate + NADPH + H+ (R02736, EC 1.1.1.363, 1.1.1.49). Catalysed by glucose-6-phosphate 1-dehydrogenase: EHF33_06315.
* D-Glucono-1,5-lactone 6-phosphate <=> 6-Phospho-D-gluconate. D-Glucono-1,5-lactone 6-phosphate + H2O <=> 6-Phospho-D-gluconate (R02035, EC 3.1.1.31). Catalysed by 6-phosphogluconolactonase: pgl (EHF33_06305); 6-phosphogluconolactonase: EHF33_17185.
* 6-Phospho-D-gluconate <=> D-Ribulose 5-phosphate. 6-Phospho-D-gluconate + NADP+ <=> D-Ribulose 5-phosphate + CO2 + NADPH + H+ (R01528, EC 1.1.1.44). Catalysed by 6-phosphogluconate dehydrogenase: gnd (EHF33_06320), gnd (EHF33_13500).
* 6-Phospho-D-gluconate <=> D-Ribulose 5-phosphate. 6-Phospho-D-gluconate + NAD+ <=> D-Ribulose 5-phosphate + CO2 + NADH + H+ (R10221, EC 1.1.1.343). Catalysed by 6-phosphogluconate dehydrogenase: gnd.
* beta-D-Glucose 6-phosphate <=> D-Glucono-1,5-lactone 6-phosphate. beta-D-Glucose 6-phosphate + NAD+ <=> D-Glucono-1,5-lactone 6-phosphate + NADH + H+ (R10907, EC 1.1.1.363). Catalysed by glucose-6-phosphate 1-dehydrogenase: EHF33_06315.
* alpha-D-Glucose 6-phosphate <=> beta-D-Fructose 6-phosphate (R02740, EC 5.3.1.9). Catalysed by glucose-6-phosphate isomerase: EHF33_17035.
* alpha-D-Glucose 6-phosphate <=> D-Fructose 6-phosphate (R13199, EC 5.3.1.9). Catalysed by glucose-6-phosphate isomerase: EHF33_17035.
* D-Glucose 1-phosphate <=> D-Glucose 6-phosphate (R08639, EC 5.4.2.2). Catalysed by phosphoglucomutase: EHF33_00805.
* D-Glucose 6-phosphate <=> D-Glucose. ATP + D-Glucose <=> ADP + D-Glucose 6-phosphate (R00299, EC 2.7.1.2). Catalysed by glucokinase: EHF33_06380, EHF33_19360.
* D-Gluconic acid <=> 6-Phospho-D-gluconate. ATP + D-Gluconic acid <=> ADP + 6-Phospho-D-gluconate (R01737, EC 2.7.1.12). Catalysed by gluconokinase: EHF33_01910.
* D-Glucose 6-phosphate <=> D-Fructose 6-phosphate (R00771, EC 5.3.1.9). Catalysed by glucose-6-phosphate isomerase: EHF33_17035.
* 1D-myo-Inositol 3-phosphate <=> myo-Inositol. 1D-myo-Inositol 3-phosphate + H2O <=> myo-Inositol + Orthophosphate (R01187, EC 3.1.3.25). Catalysed by myo-inositol-1(or 4)-monophosphatase: EHF33_05020, EHF33_06770.
* myo-Inositol <=> 2,4,6/3,5-Pentahydroxycyclohexanone. myo-Inositol + NAD+ <=> 2,4,6/3,5-Pentahydroxycyclohexanone + NADH + H+ (R01183, EC 1.1.1.18). Catalysed by myo-inositol 2-dehydrogenase / D-chiro-inositol 1-dehydrogenase: iolG (EHF33_18515).
* Starch <=> D-Glucose 1-phosphate. Starch + Orthophosphate <=> Amylose + D-Glucose 1-phosphate (R02111, EC 2.4.1.1). Catalysed by glycogen phosphorylase: EHF33_06220; 4-alpha-glucanotransferase: malQ (EHF33_08035); pullulanase: pulA (EHF33_11590).
* Starch <=> Maltose + Dextrin. Starch <=> Dextrin + Maltose (R02112, EC 3.2.1.1, 3.2.1.133). Catalysed by cyclomaltodextrinase / maltogenic alpha-amylase / neopullulanase: EHF33_04150; maltose alpha-D-glucosyltransferase / alpha-amylase: treS (EHF33_12630).
* Maltodextrin <=> Maltose. Maltodextrin + H2O <=> Maltose (R11262, EC 3.2.1.1, 3.2.1.133). Catalysed by cyclomaltodextrinase / maltogenic alpha-amylase / neopullulanase: EHF33_04150; maltose alpha-D-glucosyltransferase / alpha-amylase: treS.
* L-Homoserine <=> O-Succinyl-L-homoserine. Succinyl-CoA + L-Homoserine <=> CoA + O-Succinyl-L-homoserine (R01777, EC 2.3.1.46). Catalysed by homoserine O-acetyltransferase/O-succinyltransferase: EHF33_02870, EHF33_18665, EHF33_18965.
* Succinate <=> Succinyl-CoA. ATP + Succinate + CoA <=> ADP + Orthophosphate + Succinyl-CoA (R00405, EC 6.2.1.5). Catalysed by succinyl-CoA synthetase alpha subunit: sucD (EHF33_00640); succinyl-CoA synthetase beta subunit: EHF33_00645.
* Succinate <=> Fumarate. Quinone + Succinate <=> Hydroquinone + Fumarate (R02164, EC 1.3.5.1). Catalysed by succinate dehydrogenase flavoprotein subunit: EHF33_12120; succinate dehydrogenase iron-sulfur subunit: EHF33_12115; succinate dehydrogenase cytochrome b subunit: sdhC (EHF33_12130).
* L-Threonine <=> Glycine. L-Threonine <=> Glycine + Acetaldehyde (R00751, EC 4.1.2.48). Catalysed by threonine aldolase: EHF33_11110.
* L-Threonine <=> 2-Oxobutanoate. L-Threonine <=> 2-Oxobutanoate + Ammonia (R00996, EC 4.3.1.19). Catalysed by threonine dehydratase: ilvA.
* Penicillin <=> 6-Aminopenicillanate. Penicillin + H2O <=> Carboxylate + 6-Aminopenicillanate (R02170, EC 3.5.1.11). Catalysed by penicillin G amidase: EHF33_10325.
* Aminofructose 6-phosphate <=> Iminoerythrose 4-phosphate. Aminofructose 6-phosphate + D-Ribose 5-phosphate <=> Iminoerythrose 4-phosphate + Sedoheptulose 7-phosphate (R06590, EC 2.2.1.1). Catalysed by transketolase: tkt.
* AMP <=> ADP. ATP + AMP <=> 2 ADP (R00127, EC 2.7.4.3). Catalysed by adenylate kinase: EHF33_08575.
* IMP <=> 1-(5'-Phosphoribosyl)-5-formamido-4-imidazolecarboxamide. IMP + H2O <=> 1-(5'-Phosphoribosyl)-5-formamido-4-imidazolecarboxamide (R01127, EC 3.5.4.10). Catalysed by phosphoribosylaminoimidazolecarboxamide formyltransferase / IMP cyclohydrolase: purH (EHF33_06670).
* IMP <=> Xanthosine 5'-phosphate. IMP + NAD+ + H2O <=> Xanthosine 5'-phosphate + NADH + H+ (R01130, EC 1.1.1.205). Catalysed by IMP dehydrogenase: guaB (EHF33_13530).
* Xanthosine 5'-phosphate <=> Xanthine. Xanthosine 5'-phosphate + Diphosphate <=> Xanthine + 5-Phospho-alpha-D-ribose 1-diphosphate (R02142, EC 2.4.2.22, 2.4.2.8). Catalysed by hypoxanthine phosphoribosyltransferase: hpt (EHF33_05745); xanthine phosphoribosyltransferase: xpt (EHF33_12540).
* Xanthosine 5'-phosphate <=> Xanthosine. Xanthosine 5'-phosphate + H2O <=> Xanthosine + Orthophosphate (R02719, EC 3.1.3.5). Catalysed by 5'-nucleotidase: EHF33_06915; 5'/3'-nucleotidase: surE (EHF33_11950).
* Xanthosine <=> Xanthine. Xanthosine + Orthophosphate <=> Xanthine + alpha-D-Ribose 1-phosphate (R02297, EC 2.4.2.1). Catalysed by purine-nucleoside phosphorylase: deoD (EHF33_00520).
* L-Asparagine <=> L-Aspartate. L-Asparagine + H2O <=> L-Aspartate + Ammonia (R00485, EC 3.5.1.1). Catalysed by L-asparaginase: EHF33_02040; L-asparaginase / beta-aspartyl-peptidase: EHF33_18440.
* Sulfate <=> Adenylyl sulfate. ATP + Sulfate <=> Diphosphate + Adenylyl sulfate (R00529, EC 2.7.7.4). Catalysed by sulfate adenylyltransferase: sat (EHF33_06570).
* (S)-Lactate <=> Pyruvate. (S)-Lactate + NAD+ <=> Pyruvate + NADH + H+ (R00703, EC 1.1.1.27). Catalysed by L-lactate dehydrogenase: EHF33_15210.
* Ethanol <=> Acetaldehyde. Ethanol + NADP+ <=> Acetaldehyde + NADPH + H+ (R00746, EC 1.1.1.2). Catalysed by alcohol dehydrogenase (NADP+): EHF33_17255.
* 5-Phosphoribosylamine <=> 5-Phospho-alpha-D-ribose 1-diphosphate. 5-Phosphoribosylamine + Diphosphate + L-Glutamate <=> L-Glutamine + 5-Phospho-alpha-D-ribose 1-diphosphate + H2O (R01072, EC 2.4.2.14). Catalysed by amidophosphoribosyltransferase: purF (EHF33_00185).
* L-Leucine <=> 4-Methyl-2-oxopentanoate. L-Leucine + H2O + NAD+ <=> 4-Methyl-2-oxopentanoate + Ammonia + NADH + H+ (R01088, EC 1.4.1.9). Catalysed by leucine dehydrogenase: EHF33_11780.
* Butanoyl-CoA <=> Crotonoyl-CoA. Butanoyl-CoA + FAD <=> FADH2 + Crotonoyl-CoA (R01175, EC 1.3.8.7). Catalysed by acyl-CoA dehydrogenase: EHF33_12220, EHF33_17050.
* alpha-D-Glucose <=> beta-D-Glucose (R01602, EC 5.1.3.3). Catalysed by aldose 1-epimerase: EHF33_01045, EHF33_16875.
* beta-D-Glucose <=> beta-D-Glucose 6-phosphate. ATP + beta-D-Glucose <=> ADP + beta-D-Glucose 6-phosphate (R01600, EC 2.7.1.2). Catalysed by glucokinase: EHF33_06380, EHF33_19360.
* beta-D-Glucose <=> beta-D-Glucose 6-phosphate. Polyphosphate + beta-D-Glucose <=> Polyphosphate + beta-D-Glucose 6-phosphate (R02187, EC 2.7.1.63). Catalysed by polyphosphate glucokinase: EHF33_12660.
* Apo-[acyl-carrier protein] <=> Acyl-carrier protein. CoA + Apo-[acyl-carrier protein] <=> Adenosine 3',5'-bisphosphate + Acyl-carrier protein (R01625, EC 2.7.8.7). Catalysed by holo-[acyl-carrier protein] synthase: EHF33_12085.
* alpha-D-Glucose <=> alpha-D-Glucose 6-phosphate. ATP + alpha-D-Glucose <=> ADP + alpha-D-Glucose 6-phosphate (R01786, EC 2.7.1.2). Catalysed by glucokinase: EHF33_06380, EHF33_19360.
* Homoisocitrate <=> 2-Oxoadipate. Homoisocitrate + NAD+ <=> 2-Oxoadipate + CO2 + NADH + H+ (R01934, EC 1.1.1.87). Catalysed by homoisocitrate dehydrogenase: EHF33_11670.
* alpha-D-Glucose <=> alpha-D-Glucose 6-phosphate. Polyphosphate + alpha-D-Glucose <=> Polyphosphate + alpha-D-Glucose 6-phosphate (R02189, EC 2.7.1.63). Catalysed by polyphosphate glucokinase: EHF33_12660.
* Prunasin <=> Mandelonitrile. Prunasin + H2O <=> Mandelonitrile + D-Glucose (R02558, EC 3.2.1.21). Catalysed by beta-glucosidase: EHF33_17620, EHF33_18260; beta-glucosidase: EHF33_18265.
* Prunasin <=> Amygdalin. Prunasin + D-Glucose <=> Amygdalin + H2O (R02985, EC 3.2.1.21). Catalysed by beta-glucosidase: EHF33_17620, EHF33_18260; beta-glucosidase: EHF33_18265.
* (S)-3-Hydroxybutanoyl-CoA <=> Crotonoyl-CoA. (S)-3-Hydroxybutanoyl-CoA <=> Crotonoyl-CoA + H2O (R03026, EC 4.2.1.150). Catalysed by short-chain-enoyl-CoA hydratase: EHF33_03865.
* (S)-2-Methylbutanoyl-CoA <=> 2-Methylbut-2-enoyl-CoA. (S)-2-Methylbutanoyl-CoA + Acceptor <=> 2-Methylbut-2-enoyl-CoA + Reduced acceptor (R03172, EC 1.3.8.7). Catalysed by acyl-CoA dehydrogenase: EHF33_12220, EHF33_17050.
* Links (S)-2-Methylbutanoyl-CoA and CoA. (S)-2-Methylbutanoyl-CoA + Enzyme N6-(dihydrolipoyl)lysine <=> CoA + [Dihydrolipoyllysine-residue (2-methylpropanoyl)transferase] S-(2-methylbutanoyl)dihydrolipoyllysine (R03174, EC 2.3.1.168). Catalysed by 2-oxoisovalerate dehydrogenase E2 component (dihydrolipoyl transacylase): EHF33_17365.
* 5-Phosphoribosylamine <=> 5'-Phosphoribosylglycinamide. ATP + 5-Phosphoribosylamine + Glycine <=> ADP + Orthophosphate + 5'-Phosphoribosylglycinamide (R04144, EC 6.3.4.13). Catalysed by phosphoribosylamine---glycine ligase: purD (EHF33_07190).
* 5'-Phosphoribosylglycinamide <=> 5'-Phosphoribosyl-N-formylglycinamide. 10-Formyltetrahydrofolate + 5'-Phosphoribosylglycinamide <=> Tetrahydrofolate + 5'-Phosphoribosyl-N-formylglycinamide (R04325, EC 2.1.2.2). Catalysed by phosphoribosylglycinamide formyltransferase 1: purN (EHF33_04305).
* 5'-Phosphoribosyl-N-formylglycinamide <=> 2-(Formamido)-N1-(5'-phosphoribosyl)acetamidine. ATP + 5'-Phosphoribosyl-N-formylglycinamide + L-Glutamine + H2O <=> ADP + Orthophosphate + 2-(Formamido)-N1-(5'-phosphoribosyl)acetamidine + L-Glutamate (R04463, EC 6.3.5.3). Catalysed by phosphoribosylformylglycinamidine synthase subunit PurS: purS (EHF33_00215); phosphoribosylformylglycinamidine synthase subunit PurQ / glutaminase: purQ; phosphoribosylformylglycinamidine synthase subunit PurL: purL (EHF33_00190).
* 2-(Formamido)-N1-(5'-phosphoribosyl)acetamidine <=> Aminoimidazole ribotide. ATP + 2-(Formamido)-N1-(5'-phosphoribosyl)acetamidine <=> ADP + Orthophosphate + Aminoimidazole ribotide (R04208, EC 6.3.3.1). Catalysed by phosphoribosylformylglycinamidine cyclo-ligase: EHF33_01505.
* Aminoimidazole ribotide <=> 5-Carboxyamino-1-(5-phospho-D-ribosyl)imidazole. ATP + Aminoimidazole ribotide + HCO3- <=> ADP + Orthophosphate + 5-Carboxyamino-1-(5-phospho-D-ribosyl)imidazole (R07404, EC 6.3.4.18). Catalysed by 5-(carboxyamino)imidazole ribonucleotide synthase: purK (EHF33_13025).
* 5-Carboxyamino-1-(5-phospho-D-ribosyl)imidazole <=> 1-(5-Phospho-D-ribosyl)-5-amino-4-imidazolecarboxylate (R07405, EC 5.4.99.18). Catalysed by 5-(carboxyamino)imidazole ribonucleotide mutase: purE (EHF33_13020).
* 1-(5-Phospho-D-ribosyl)-5-amino-4-imidazolecarboxylate <=> 1-(5'-Phosphoribosyl)-5-amino-4-(N-succinocarboxamide)-imidazole. ATP + 1-(5-Phospho-D-ribosyl)-5-amino-4-imidazolecarboxylate + L-Aspartate <=> ADP + Orthophosphate + 1-(5'-Phosphoribosyl)-5-amino-4-(N-succinocarboxamide)-imidazole (R04591, EC 6.3.2.6). Catalysed by phosphoribosylaminoimidazole-succinocarboxamide synthase: EHF33_00220.
* 1-(5'-Phosphoribosyl)-5-amino-4-(N-succinocarboxamide)-imidazole <=> 1-(5'-Phosphoribosyl)-5-amino-4-imidazolecarboxamide. 1-(5'-Phosphoribosyl)-5-amino-4-(N-succinocarboxamide)-imidazole <=> Fumarate + 1-(5'-Phosphoribosyl)-5-amino-4-imidazolecarboxamide (R04559, EC 4.3.2.2). Catalysed by adenylosuccinate lyase: EHF33_06780.
* 1-(5'-Phosphoribosyl)-5-amino-4-imidazolecarboxamide <=> 1-(5'-Phosphoribosyl)-5-formamido-4-imidazolecarboxamide. 10-Formyltetrahydrofolate + 1-(5'-Phosphoribosyl)-5-amino-4-imidazolecarboxamide <=> Tetrahydrofolate + 1-(5'-Phosphoribosyl)-5-formamido-4-imidazolecarboxamide (R04560, EC 2.1.2.3). Catalysed by phosphoribosylaminoimidazolecarboxamide formyltransferase / IMP cyclohydrolase: purH.
* Homoisocitrate <=> (Z)-But-1-ene-1,2,4-tricarboxylate. Homoisocitrate <=> (Z)-But-1-ene-1,2,4-tricarboxylate + H2O (R04371, EC 4.2.1.114). Catalysed by methanogen homoaconitase large subunit: EHF33_05185; methanogen homoaconitase small subunit: EHF33_03450.
* 2-Octaprenyl-6-methoxy-1,4-benzoquinone <=> 2-Octaprenyl-3-methyl-6-methoxy-1,4-benzoquinone. 2-Octaprenyl-6-methoxy-1,4-benzoquinone + S-Adenosyl-L-methionine <=> 2-Octaprenyl-3-methyl-6-methoxy-1,4-benzoquinone + S-Adenosyl-L-homocysteine (R04990). Catalysed by demethylmenaquinone methyltransferase / 2-methoxy-6-polyprenyl-1,4-benzoquinol methylase: ubiE.
* D-Fructose <=> D-Fructose 6-phosphate. ATP + D-Fructose <=> ADP + D-Fructose 6-phosphate (R00760, EC 2.7.1.4). Catalysed by fructokinase: EHF33_02085.
* Sucrose <=> D-Fructose. Sucrose + H2O <=> D-Fructose + D-Glucose (R00801, EC 3.2.1.20). Catalysed by alpha-glucosidase: EHF33_05150.
* Prephytoene diphosphate <=> all-trans-Phytoene + Diphosphate (R07270, EC 2.5.1.32). Catalysed by 15-cis-phytoene synthase: EHF33_04895.
* Enzyme N6-(dihydrolipoyl)lysine + NAD+ <=> Enzyme N6-(lipoyl)lysine + NADH + H+ (R07618, EC 1.8.1.4). Catalysed by dihydrolipoyl dehydrogenase: lpdA.

[Other genes on the map]
* plsX (EHF33_10995): phosphate acyltransferase PlsX [K03621; EC 2.3.1.274]
* EHF33_00305: [LysW]-aminoadipate kinase [K05828; EC 2.7.2.17, 2.7.2.19]
* EHF33_04575: N-acetyl-gamma-glutamyl-phosphate reductase [K05829; EC 1.2.1.103, 1.2.1.106]
* EHF33_04200: aspartate aminotransferase family protein [K05830; EC 2.6.1.118, 2.6.1.124]
* aguB (EHF33_11330): N-carbamoylputrescine amidase [K12251; EC 3.5.1.53]

[Modules complete in this genome]
* Shikimate pathway, phosphoenolpyruvate + erythrose-4P => chorismate (M00022)
* Tryptophan biosynthesis, chorismate => tryptophan (M00023)
* C10-C20 isoprenoid biosynthesis, bacteria (M00364)
* Histidine biosynthesis, PRPP => histidine (M00026)
* Glyoxylate cycle (M00012)
* Threonine biosynthesis, aspartate => homoserine => threonine (M00018)
* C5 isoprenoid biosynthesis, non-mevalonate pathway (M00096)
* Lycopene biosynthesis, geranylgeranyl-PP => lycopene (M00097)
* Trehalose biosynthesis, D-glucose-1P => trehalose (M00565)
* Leucine biosynthesis, 2-oxoisovalerate => 2-oxoisocaproate (M00432)
* dTDP-L-Rha biosynthesis, Glc-1P => dTDP-L-Rha (M00793)
